999415.3 (emmamglass/ProbioticsAndWomensHealth): Purine metabolism
Organism: Eggerthia catenaformis OT 569 = DSM 20559
72 reactions and 67 genes.
The model file names no subsystems; reactions are grouped by the subsystem or pathway that their identifiers have in BiGG, VMH, KEGG or MetaCyc, so a group may be only a fragment of its pathway.
Gene identifiers with a prefix, such as mic:Mic7113_4163, appear to be sequence matches in KEGG and can belong to other species.

- ATP → PPi + H+ + cAMP in the cytosol. Adenylate Cyclase, Nucleus (EC 4.6.1.1), encoded by mic:Mic7113_4163 or mgin:FRZ54_06455 or aba:Acid345_2395 or ter:Tery_3412 or lfs:HFV01_24045.
- H2O + cAMP → AMP + H+ in the cytosol. Adenosine 3',5'-Phosphate 5'-Nucleotidohydrolase, Nucleus (EC 3.1.4.17, 3.1.4.53), encoded by fsy:FsymDg_3445 or ccoh:SAMEA4530647_0482.
- GTP → cGMP + PPi + H+ in the cytosol. Guanylate Cyclase, Nucleus (EC 4.6.1.1, 4.6.1.2), encoded by mic:Mic7113_4163 or mgin:FRZ54_06455 or aba:Acid345_2395 or ter:Tery_3412 or lfs:HFV01_24045.
- GDP + trdrd ⇌ dGDP + H2O + trdox in the cytosol. 2'-Deoxyguanosine 5'-diphosphate:oxidized-thioredoxin (EC 1.17.4.1), encoded by euu:ADJ67_04705 or pzi:CWO85_01355 or euu:ADJ67_04710 or mev:Metev_0772.
- Phosphoenolpyruvate + H+ + dGDP ⇌ dGTP + Pyruvate in the cytosol. dATP:pyruvate O2-phosphotransferase (EC 2.7.1.40), encoded by ebm:SG0102_12020.
- Phosphoenolpyruvate + GDP + H+ ⇌ Pyruvate + GTP in the cytosol. GTP:pyruvate 2-O-phosphotransferase (EC 2.7.1.40), encoded by ebm:SG0102_12020.
- Phosphoenolpyruvate + H+ + dADP ⇌ dATP + Pyruvate in the cytosol. dATP:pyruvate 2-O-phosphotransferase (EC 2.7.1.40), encoded by ebm:SG0102_12020.
- ATP + dADP ⇌ ADP + dATP in the cytosol. Dadp Phosphotransferase (EC 2.7.4.6), encoded by mdv:C5Q96_07650.
- H2O + dGTP ⇌ Deoxyguanosine + Triphosphate + H+ in the cytosol. dGTP triphosphohydrolase (EC 3.1.5.1), encoded by sgy:Sgly_1427 or ebm:SG0102_08350.
- H2O + dGTP → PPi + 2 H+ + dGMP in the cytosol. 2'-Deoxyguanosine 5'-triphosphate diphosphohydrolase (EC 3.6.1.-, 3.6.1.19), encoded by ntr:B0W44_04475 or erm:EYR00_11515.
- dGMP + H2O → Phosphate + Deoxyguanosine in the cytosol. 2'-Deoxyguanosine 5'-monophosphate phosphohydrolase (EC 3.1.3.5), encoded by bih:BIP78_1623.
- ATP + H+ + dGMP ⇌ ADP + dGDP in the cytosol. Dgmp Phosphotransferase (EC 2.7.4.12, 2.7.4.8), encoded by ebm:SG0102_16380.
- ATP + dGDP ⇌ ADP + dGTP in the cytosol. Dgdp Phosphotransferase (EC 2.7.4.6), encoded by mdv:C5Q96_07650.
- ADP + trdrd ⇌ dADP + H2O + trdox in the cytosol. 2'-Deoxyadenosine 5'-diphosphate:oxidized-thioredoxin (EC 1.17.4.1), encoded by euu:ADJ67_04705 or pzi:CWO85_01355 or euu:ADJ67_04710 or mev:Metev_0772.
- ATP + H+ + dAMP ⇌ ADP + dADP in the cytosol. Atp:Damp Phosphotransferase (EC 2.7.4.11, 2.7.4.3), encoded by ebm:SG0102_24070.
- L-Aspartate + 5'-Phosphoribosyl-4-carboxy-5-aminoimidazole + ATP → SAICAR + ADP + Phosphate + 2 H+ in the cytosol. Phosphoribosylaminoimidazole-Succinocarboxamide Synthetase (EC 6.3.2.6), encoded by ebm:SG0102_11420.
- SAICAR ⇌ Fumarate + AICAR in the cytosol. 6-N-(1,2-Dicarboxyethyl)Amp Amp-Lyase (EC 4.3.2.2), encoded by ebm:SG0102_11480.
- Adenylosuccinate ⇌ AMP + Fumarate in the cytosol. 6-N-(1,2-dicarboxyethyl)AMP AMP-lyase (EC 4.3.2.2), encoded by ebm:SG0102_11480.
- AICAR + 10-Formyltetrahydrofolate ⇌ FAICAR + Tetrahydrofolate in the cytosol. 10-Formyltetrahydrofolate:5'-phosphoribosyl-5-amino-4- (EC 2.1.2.3), encoded by ebm:SG0102_06270 or erm:EYR00_08370.
- 10-Formyltetrahydrofolate + GAR ⇌ H+ + Tetrahydrofolate + N-Formyl-GAR in the cytosol. Phosphoribosylglycinamide Formyltransferase (EC 2.1.2.2), encoded by ebm:SG0102_11440.
- N-Formyl-GAR + H2O + ATP + L-Glutamine → 5'-Phosphoribosylformylglycinamidine + ADP + Phosphate + L-Glutamate + H+ in the cytosol. Phosphoribosylformylglycinamidine Synthase (EC 6.3.5.3), encoded by ebm:SG0102_11470.
- ATP + 5'-Phosphoribosylformylglycinamidine ⇌ AIR + ADP + Phosphate + H+ in the cytosol. Phosphoribosylformylglycinamidine Cyclo-Ligase (EC 6.3.3.1), encoded by clt:CM240_2724 or ebm:SG0102_11430.
- FAICAR → H2O + IMP in the cytosol. IMP 1,2-hydrolase (decyclizing) (EC 2.1.2.3, 3.5.4.10), encoded by ebm:SG0102_06270 or erm:EYR00_08370.
- IMP + H2O ⇌ Inosine + Phosphate in the cytosol. 5'-AMP nucleotidase (EC 3.1.3.5, 3.1.3.99), encoded by bih:BIP78_1623.
- H2O + NAD + IMP ⇌ NADH + H+ + XMP in the cytosol. IMP dehydrogenase (EC 1.1.1.205), encoded by ebm:SG0102_09890.
- XMP + H2O → Xanthosine + Phosphate in the cytosol. Xanthosine 5'-Phosphate Phosphohydrolase (EC 3.1.3.5), encoded by bih:BIP78_1623.
- ATP + NH3 + XMP → PPi + AMP + 3 H+ + GMP in the cytosol. Gmp Synthetase (EC 6.3.4.1, 6.3.5.2), encoded by ebm:SG0102_12530.
- GMP + H2O ⇌ Guanosine + Phosphate in the cytosol. 5'-AMP nucleotidase (EC 3.1.3.5), encoded by bih:BIP78_1623.
- ATP + H+ + GMP ⇌ ADP + GDP in the cytosol. Guanylate Kinase (EC 2.7.4.8), encoded by ebm:SG0102_16380.
- H2O + ATP + L-Glutamine + XMP → PPi + AMP + L-Glutamate + 3 H+ + GMP in the cytosol. GMP synthase (EC 6.3.5.2), encoded by ebm:SG0102_12530.
- GTP + L-Aspartate + IMP → Adenylosuccinate + Phosphate + GDP + 2 H+ in the cytosol. ADENYLOSUCCINATE-SYNTHASE-RXN (EC 6.3.4.4), encoded by ebm:SG0102_12510.
- H2O + AMP → Adenosine + Phosphate in the cytosol. 5'-Nucleotidase (EC 3.1.3.5), encoded by bih:BIP78_1623.
- Phosphate + Adenosine ⇌ Adenine + Ribose 1-phosphate in the cytosol. Purine Nucleoside Phosphorylase (EC 2.4.2.1), encoded by ebm:SG0102_07430 or ebm:SG0102_03750 or olo:ADJ70_08330.
- Adenine + deoxyribose-1-phosphate → Phosphate + Deoxyadenosine in the cytosol. Deoxyadenosine:orthophosphate ribosyltransferase (EC 2.4.2.1), encoded by ebm:SG0102_07430 or ebm:SG0102_03750 or olo:ADJ70_08330.
- Deoxyadenosine + ATP ⇌ dAMP + ADP + H+ in the cytosol. ATP:deoxyadenosine 5'-phosphotransferase (EC 2.7.1.76), encoded by lhv:lhe_1905.
- H2O + dAMP → Phosphate + Deoxyadenosine in the cytosol. 2'-Deoxyadenosine 5'-monophosphate phosphohydrolase (EC 3.1.3.5), encoded by bih:BIP78_1623.
- PRPP + Adenine → PPi + AMP + H+ in the cytosol. ADENPRIBOSYLTRAN-RXN (EC 2.4.2.7, 2.4.2.8), encoded by ebm:SG0102_28610 or ebm:SG0102_19460 or syf:Synpcc7942_2454 or mmo:MMOB4340.
- HYXN + Ribose 1-phosphate → Phosphate + Inosine in the cytosol. Inosine:Phosphate Alpha-D-Ribosyltransferase (EC 2.4.2.1, 2.4.2.15), encoded by ebm:SG0102_07430 or ebm:SG0102_03750 or olo:ADJ70_08330.
- XAN + Ribose 1-phosphate → Phosphate + Xanthosine in the cytosol. Xanthosine:Orthophosphate Ribosyltransferase (EC 2.4.2.-, 2.4.2.1), encoded by ebm:SG0102_07430 or ebm:SG0102_03750 or olo:ADJ70_08330.
- Guanine + Ribose 1-phosphate → Phosphate + Guanosine in the cytosol. Purine Nucleoside Phosphorylase (EC 2.4.2.1, 2.4.2.15), encoded by ebm:SG0102_07430 or ebm:SG0102_03750 or olo:ADJ70_08330.
- H2O + ATP → ADP + Phosphate + H+ in the cytosol. 3.6.4.9-RXN (EC 3.6.1.15, 3.6.1.3, 3.6.1.5), encoded by sphz:E3D81_06510 or acac:EYQ97_08600 or ant:Arnit_0158 or cbk:CLL_A3311 or aaxa:NCTC10138_00241 or cfm:BJL90_02685 or saf:SULAZ_1426.
- L-Glutamine + PRPP + H2O → 5-Phosphoribosylamine + PPi + L-Glutamate + H+ in the cytosol. Glutamine Ribosylpyrophosphate 5-Phosphate Amidotransferase (EC 2.4.2.14), encoded by arf:AR1Y2_0196.
- ATP + Glycine + 5-Phosphoribosylamine → ADP + Phosphate + H+ + GAR in the cytosol. Phosphoribosylglycinamide Synthetase (EC 6.3.4.13), encoded by ebm:SG0102_11460.
- Guanine + deoxyribose-1-phosphate → Phosphate + Deoxyguanosine in the cytosol. Deoxyguanosine:orthophosphate ribosyltransferase (EC 2.4.2.1, 2.4.2.4), encoded by ebm:SG0102_07430 or ebm:SG0102_03750 or olo:ADJ70_08330.
- HYXN + deoxyribose-1-phosphate → Deoxyinosine + Phosphate in the cytosol. Deoxyinosine:orthophosphate ribosyltransferase (EC 2.4.2.1, 2.4.2.4), encoded by ebm:SG0102_07430 or ebm:SG0102_03750 or olo:ADJ70_08330.
- APS + PPi → Sulfate + ATP in the cytosol. Sulfate Adenylyltransferase (EC 2.7.7.4), encoded by bra:BRADO1063 or sulj:SJPD1_2759 or rpc:RPC_4017 or brk:CWS35_01960 or aar:Acear_1950 or rhz:RHPLAN_51790.
- ATP + APS ⇌ 3-phosphoadenylylsulfate + ADP + H+ in the cytosol. Adenylylsulfate Kinase (EC 2.7.1.25), encoded by bra:BRADO1063 or sulj:SJPD1_2759 or rpc:RPC_4017 or brk:CWS35_01960 or aar:Acear_1950 or rhz:RHPLAN_51790.
- H2O + GTP → PPi + 2 H+ + GMP in the cytosol. GTP diphosphohydrolase (diphosphate-forming) (EC 3.6.1.19, 3.6.1.8), encoded by ntr:B0W44_04475 or erm:EYR00_11515.
- 5'-Phosphoribosyl-4-carboxy-5-aminoimidazole → 5-phosphoribosyl-5-carboxyaminoimidazole + H+ in the cytosol. 5-carboxyamino-1-(5-phospho-D-ribosyl)imidazole carboxymutase (EC 5.4.99.18), encoded by ebm:SG0102_11410.
- ATP + IDP ⇌ ADP + ITP in the cytosol. ATP:IDP phosphotransferase (EC 2.7.4.6), encoded by mdv:C5Q96_07650.
- ITP + H2O → PPi + 2 H+ + IMP in the cytosol. Inosine 5'-triphosphate pyrophosphohydrolase (EC 3.6.1.-, 3.6.1.19, 3.6.1.8), encoded by ntr:B0W44_04475 or erm:EYR00_11515.
- →. ATP:ADP phosphatransferase, encoded by mdv:C5Q96_07650. Closed in the default model.
- ATP + GDP ⇌ ADP + GTP in the cytosol. Gdp Phosphotransferase (EC 2.7.4.6), encoded by mdv:C5Q96_07650.
- dIDP + ATP ⇌ dITP + ADP in the cytosol. Atp:Didp Phosphotransferase (EC 2.7.4.6), encoded by mdv:C5Q96_07650.
- dITP + H2O → dIMP + PPi + 2 H+ in the cytosol. 2'-Deoxyinosine-5'-triphosphate pyrophosphohydrolase (EC 3.6.1.-, 3.6.1.19), encoded by ntr:B0W44_04475 or erm:EYR00_11515.
- ATP + GTP ⇌ Guanosine 5'-triphosphate,3'-diphosphate + AMP + 2 H+ in the cytosol. Gtp Diphosphokinase (EC 2.7.6.5), encoded by cct:CC1_24980 or ebm:SG0102_19450.
- H2O + Guanosine 5'-triphosphate,3'-diphosphate → Phosphate + H+ + Guanosine 3',5'-bis(diphosphate) in the cytosol. Guanosine-5'-Triphosphate,3'-Diphosphate Pyrophosphatase (EC 3.6.1.11, 3.6.1.40), encoded by tav:G4V39_10830 or tid:Thein_0147.
- Guanosine 3',5'-bis(diphosphate) + H2O → PPi + GDP in the cytosol. Guanosine-3',5'-bis(diphosphate) 3'-pyrophosphohydrolase (EC 3.1.7.2), encoded by ebm:SG0102_19450.
- PRPP + HYXN → PPi + H+ + IMP in the cytosol. Hypoxanthine Phosphoribosyltransferase (EC 2.4.2.8), encoded by ebm:SG0102_28610 or ebm:SG0102_28620 or mmo:MMOB4340.
- PRPP + Guanine → PPi + H+ + GMP in the cytosol. Diphosphate 5-Phospho-Alpha-D-Ribosyltransferase (EC 2.4.2.22, 2.4.2.7, 2.4.2.8), encoded by ebm:SG0102_28610 or ebm:SG0102_19460 or erm:EYR00_07255 or syf:Synpcc7942_2454 or ebm:SG0102_28620 or mmo:MMOB4340.
- PRPP + XAN → PPi + H+ + XMP in the cytosol. Xmp:Pyrophosphate Phosphoribosyltransferase (EC 2.4.2.22, 2.4.2.8), encoded by ebm:SG0102_28610 or erm:EYR00_07255 or ebm:SG0102_28620 or mmo:MMOB4340.
- ATP + AMP + H+ ⇌ 2 ADP in the cytosol. Adenylokinase (EC 2.7.4.3), encoded by ebm:SG0102_24070.
- XppppX + H2O → H+ + XMP + XTP in the cytosol. P1,P4-Bis(5'-nucleosyl)-tetraphosphate nucleotidohydrolase (EC 3.6.1.17), encoded by pyw:PYWP30_01139.
- XTP + H2O → PPi + 2 H+ + XMP in the cytosol. XTP pyrophosphohydrolase (EC 3.6.1.-, 3.6.1.19, 3.6.1.66), encoded by ntr:B0W44_04475 or erm:EYR00_11515.
- GppppG + H2O → GTP + H+ + GMP in the cytosol. Bis(5'-Nucleosyl)-Tetraphosphatase (Asymmetrical) (EC 3.6.1.17), encoded by pyw:PYWP30_01139.
- ATP + APS → Sulfate + H+ + AppppA in the cytosol. APS:ATP adenylyltransferase (EC 2.7.7.53), encoded by cef:CE0265.
- AppppA + H2O ⇌ 2 ADP in the cytosol. Bis(5'-Nucleosyl)-Tetraphosphatase (Symmetrical) (EC 3.6.1.41), encoded by coo:CCU_09870 or nwe:SAMEA3174300_1220.
- H2O + AppppA ⇌ ATP + AMP + H+ in the cytosol. P1,P4-Bis(5'-Adenosyl)-Tetraphosphate Adenylohydrolase (EC 3.6.1.17, 3.6.1.61), encoded by pyw:PYWP30_01139.
- ATP + ADP → Phosphate + H+ + AppppA in the cytosol. ADP:ATP adenylyltransferase (EC 2.7.7.53), encoded by cef:CE0265.
- 5-Amino-4-imidazolecarboxyamide + PRPP → AICAR + PPi + H+ in the cytosol. 1-(5'-Phosphoribosyl)-5-Amino-4-Imidazolecarboxamide:Pyrophosphate Phosphoribosyltransferase (EC 2.4.2.7), encoded by ebm:SG0102_19460 or syf:Synpcc7942_2454.
- ADPribose + H2O → AMP + 2 H+ + ribose-5-phosphate in the cytosol. Adp-Ribose Pyrophosphatase (EC 3.6.1.-, 3.6.1.13, 3.6.1.21), encoded by ebm:SG0102_09080.
- Urate + NADH + O2 + H+ → 5-Hydroxyisourate + H2O + NAD in the cytosol. Urate,Nadh:Oxygen Oxidoreductase (5-Hydroxyisourate Forming) (EC 1.14.13.113), encoded by kgy:EHF36_08190.